Vitamin B6 metabolism in Bdellovibrio bacteriovorus SSB218315
Subsystem of AGORA2 Bdellovibrio bacteriovorus SSB218315, a genome-scale metabolic model of Bdellovibrio bacteriovorus SSB218315, version 2.01. It holds 7 reactions and 4 genes.

reaction | equation | compartment | EC | gene rule | PMID
Erythrose 4-phosphate dehydrogenase | D-Erythrose 4-phosphate + H2O + NAD+ ⇌ 4-Phospho-D-erythronate + 2 H+ + NADH | cytosol | 1.2.1.72 | B9G79_RS13380 | -
pyridoxine 5-phosphate synthase | 3-Amino-2-oxopropyl phosphate + 1-deoxy-D-xylulose 5-phosphate → 2 H2O + H+ + Pyridoxine 5-phosphate + phosphate | cytosol | 2.6.99.2 | B9G79_RS09420 | -
Pyridoxine 5-Phosphate Oxidase | O2 + Pyridoxine 5-phosphate → Hydrogen peroxide + Pyridoxal 5-phosphate | cytosol | 1.4.3.5 | B9G79_RS06450 | -
pyridoxine 5-phosphate oxidase (anaerboic | NAD+ + Pyridoxine 5-phosphate → H+ + NADH + Pyridoxal 5-phosphate | cytosol | 1.4.3.5 | - | -
NAD-dependent threonine 4-phosphate dehydrogenase | NAD+ + O-Phospho-4-hydroxy-L-threonine ⇌ 2-Amino-3-oxo-4-phosphonooxybutyrate + H+ + NADH | cytosol | 1.1.1.262 | B9G79_RS00080 | -
Pyridoxine biosynthesis glutamine amidotransferase | Glyceraldehyde 3-phosphate + L-glutamine + D-ribulose 5-phosphate(2-) → L-glutamate + 3 H2O + H+ + phosphate + Pyridoxal 5-phosphate | cytosol | 2.4.2.- | - | -
Pyridoxamine 5-Phosphate Oxidase | H2O + O2 + Pyridoxamine 5-phosphate → Hydrogen peroxide + Ammonium + Pyridoxal 5-phosphate | cytosol | 1.4.3.5 | B9G79_RS06450 | -

Genes: B9G79_RS13380, B9G79_RS06450, B9G79_RS09420, B9G79_RS00080